RA7 (SystemsBioinformatics/pub-data): cardiolipin biosynthesis III
Organism: Pseudomonas putida KT2440
3 reactions and 3 genes.

1. phosphatidylglycerophosphate synthase;phosphatidylglycerolphosphate synthase;CDP-diacylglycerol--glycerol-3-phosphate 3-phosphatidyltransferase;CDP-diacylglycerol glycerol-3-phosphate 3-phosphatidyltransferase, EC 2.7.8.5
   CDP-DAG + sn-glycerol 3-phosphate => CMP + 1-(3-sn-phosphatidyl)-sn-glycerol 3-phosphate + H+  (system)
   Genes: PP_4097

2. phosphatidylglycerolphosphate phosphatase;phosphatidylglycerophosphatase, EC 3.1.3.27
   1-(3-sn-phosphatidyl)-sn-glycerol 3-phosphate + H2O => L-1-PHOSPHATIDYL-GLYCEROL + phosphate  (system)
   Genes: PP_0520

3. cardiolipin synthase
   L-1-PHOSPHATIDYL-ETHANOLAMINE + L-1-PHOSPHATIDYL-GLYCEROL => CARDIOLIPIN + ethanolamine  (system)
   Genes: PP_5276

Genes: PP_0520, PP_4097, PP_5276